Pentose and glucuronate interconversions in Homo sapiens
Subsystem of Recon3D_copy (cdanielmachado/fluxbound), a genome-scale metabolic model of Homo sapiens. It holds 13 reactions and 5 genes.
The model file names no subsystems; reactions are grouped by the subsystem or pathway that their identifiers have in BiGG, VMH, KEGG or MetaCyc, so a group may be only a fragment of its pathway.

1. Arabinose reductase, EC 1.1.1.21, 1.1.1.2
   L-Arabinose + H+ + NADPH -> L Arabinitol + NADP+  (cytosol)
   Genes: AKR1A1 or AKR7A2 or AKR1A1 or AKR1B1
   MetaNetX MNXR95911

2. L-arabinitol 4-dehydrogenase, EC 1.1.1.12
   L Arabinitol + NAD+ <-> H+ + NADH + L-Xylulose  (cytosol)
   Rhea 16382, 16384; KEGG R01903; MetaNetX MNXR137988

3. Xylulose reductase, EC 1.1.1.10
   H+ + NADPH + L-Xylulose <-> NADP+ + Xylitol  (cytosol)
   Genes: DCXR
   Rhea 17027, 17026; KEGG R01904; MetaNetX MNXR138929

4. Xylitol dehydrogenase  D xyulose forming, EC 1.1.1.14, 1.1.1.9
   NAD+ + Xylitol <-> H+ + NADH + D-Xylulose  (cytosol)
   Rhea 20435, 20434; KEGG R01896; MetaNetX MNXR105262

5. Dehydro-L-gulonate decarboxylase, EC 4.1.1.34
   3-Dehydro-L-gulonate + H+ <-> CO2 + L-Xylulose  (cytosol)
   Rhea 11087, 11084; KEGG R01905; MetaNetX MNXR138227

6. Gulonate dehydrogenase, endoplasmic reticulum, EC 1.1.1.19, 1.1.1.2
   D-Glucuronate + H+ + NADPH <-> L-gulonate + NADP+  (endoplasmic reticulum)
   Rhea 14909, 14912; KEGG R01481; MetaNetX MNXR100472

7. D-ribulokinase (D-ribulose), EC 2.7.1.16, 2.7.1.47
   ATP + D-Ribulose -> ADP + H+ + D-Ribulose 5-phosphate  (cytosol)
   Genes: RBKS
   Rhea 17601, 17602; KEGG R01526; MetaNetX MNXR103432

8. UDP-glucuronate glucuronohydrolase, EC 2.4.1.17
   H2O + UDP-D-glucuronate -> D-Glucuronate + H+ + UDP  (cytosol)
   Rhea 26074, 26076; KEGG R08615; MetaNetX MNXR105069

9. Gulonate dehydrogenase, EC 1.1.1.19, 1.1.1.2
   D-Glucuronate + H+ + NADPH <-> L-gulonate + NADP+  (cytosol)
   Genes: AKR1A1
   Rhea 14909, 14912; KEGG R01481; MetaNetX MNXR100472

10. L-gulonate 3-dehydrogenase, EC 1.1.1.45
   L-gulonate + NAD+ <-> 3-Dehydro-L-gulonate + H+ + NADH  (cytosol)
   Rhea 12889, 12890; KEGG R02640; MetaNetX MNXR100471

11. D-arabinitol transport in via proton symporter
   D-Arabitol [extracellular space] + H+ [extracellular space] <-> D-Arabitol [cytosol] + H+ [cytosol]
   MetaNetX MNXR95189

12. UDPglucuronate uridine-monophosphohydrolase
   H2O + UDP-D-glucuronate -> D-Glucuronate 1-phosphate + 2 H+ + UMP  (cytosol)
   Rhea 29562, 29559; MetaNetX MNXR105055

13. Glucuronate 1-phosphate phosphatase
   D-Glucuronate 1-phosphate + H2O -> D-Glucuronate + Phosphate  (cytosol)
   MetaNetX MNXR100480